Path2Models BMID000000141996: Reactions with no subsystem (part 4 of 6)
Organism: Shewanella baltica (strain OS223)
867 reactions and 649 genes.

439. MNXR37192_i, EC 2.3.1.168
   2-methylbutanoyl-CoA + an [apo BCAA dehydrogenase E2 protein] N6-dihydrolipoyl-L-lysine ⇌ [lipoamide acyltransferase] N6-S-[2-methylbutanoyl]dihydrolipoyl-L-lysine + CoA  (intracellular)
   Genes: MetaCyc_GJ6Y_2316_MONOMER

440. MNXR20389_i, EC 1.4.4.2
   glycine + a [glycine-cleavage complex H protein] N6-lipoyl-L-lysine ⇌ a [glycine-cleavage complex H protein] N6-aminomethyldihydrolipoyl-L-lysine + CO(2)  (intracellular)
   Genes: MetaCyc_GJ6Y_3729_MONOMER

441. (S)-3-methyl-2-oxopentanoate:NAD+ 2-oxidoreductase (CoA-methylbutanoylating) (MNXR32040_i), EC 1.2.1.-, 1.2.1.25
   CoA + (S)-3-methyl-2-oxovalerate + NAD(+) ⇌ NADH(2-) + CO(2) + 2-methylbutanoyl-CoA  (intracellular)
   Genes: MetaCyc_GJ6Y_3969_MONOMER
   KEGG R03171

442. MNXR36760_i, EC 1.3.8.5
   an oxidized electron-transfer flavoprotein + 2-methylbutanoyl-CoA ⇌ a reduced electron-transfer flavoprotein + 2-methylbut-2-enoyl-CoA  (intracellular)

443. MNXR20413_i, EC 1.3.8.-
   an oxidized electron-transfer flavoprotein + glutaryl-CoA(5-) ⇌ a reduced electron-transfer flavoprotein + trans-glutaconyl-CoA  (intracellular)

444. MNXR20180_i, EC 1.3.8.1
   crotonoyl-CoA(4-) + a reduced electron-transfer flavoprotein ⇌ an oxidized electron-transfer flavoprotein + butanoyl-CoA  (intracellular)

445. MNXR63112_i, EC 1.3.8.7
   an oxidized electron-transfer flavoprotein + decanoyl-CoA ⇌ a reduced electron-transfer flavoprotein + trans-dec-2-enoyl-CoA  (intracellular)
   Genes: MetaCyc_GJ6Y_2340_MONOMER or MetaCyc_GJ6Y_2409_MONOMER

446. MNXR62459_i, EC 1.3.8.7
   an oxidized electron-transfer flavoprotein + a medium-chain 2,3,4-saturated fatty acyl CoA ⇌ a reduced electron-transfer flavoprotein + a medium-chain trans-2,3-dehydroacyl-CoA  (intracellular)
   Genes: MetaCyc_GJ6Y_2340_MONOMER or MetaCyc_GJ6Y_2409_MONOMER

447. MNXR61857_i, EC 1.3.8.-
   an oxidized electron-transfer flavoprotein + a 2,3,4-saturated fatty acyl CoA ⇌ a reduced electron-transfer flavoprotein + a trans-2-enoyl-CoA  (intracellular)
   Genes: MetaCyc_GJ6Y_2340_MONOMER or MetaCyc_GJ6Y_2409_MONOMER

448. MNXR20333_i, EC 4.2.1.17, 4.2.1.74
   H2O + a trans-2-enoyl-CoA ⇌ a (3S)-3-hydroxyacyl-CoA  (intracellular)
   Genes: MetaCyc_GJ6Y_820_MONOMER or MetaCyc_GJ6Y_1571_MONOMER or MetaCyc_GJ6Y_2954_MONOMER or MetaCyc_GJ6Y_2955_MONOMER or MetaCyc_GJ6Y_3850_MONOMER

449. MNXR61444_i, EC 1.1.1.211, 1.1.1.35
   H(+) + NADH(2-) + 3-oxo-fatty acyl-CoA(4-) ⇌ a (3S)-3-hydroxyacyl-CoA + NAD(+)  (intracellular)
   Genes: MetaCyc_GJ6Y_20_MONOMER

450. MNXR20609_i, EC 5.1.2.3
   a (3R)-3-hydroxyacyl-CoA ⇌ a (3S)-3-hydroxyacyl-CoA  (intracellular)
   Genes: MetaCyc_GJ6Y_20_MONOMER

451. fluoroacetaldehyde:NAD+ oxidoreductase (MNXR8037_i), EC 1.2.1.69
   H2O + fluoroacetaldehyde + NAD(+) ⇌ 2 H(+) + NADH(2-) + fluoroacetate  (intracellular)
   KEGG R07156

452. MNXR11285_i, EC 1.1.1.145
   H(+) + NADH(2-) + 17alpha-hydroxypregn-5-ene-3,20-dione ⇌ 17alpha-hydroxypregnenolone + NAD(+)  (intracellular)
   Genes: MetaCyc_GJ6Y_2899_MONOMER

453. MNXR19173_i, EC 1.1.1.145
   H(+) + NADH(2-) + a 3-oxo-δ5-steroid ⇌ a 3β-hydroxy-δ5-steroid + NAD(+)  (intracellular)
   Genes: MetaCyc_GJ6Y_2899_MONOMER

454. MNXR24684_i, EC 1.1.1.145
   H(+) + NADH(2-) + pregn-5-ene-3,20-dione ⇌ pregnenolone + NAD(+)  (intracellular)
   Genes: MetaCyc_GJ6Y_2899_MONOMER

455. MNXR22367_i, EC 1.1.1.145
   H(+) + NADH(2-) + 3-oxo-24-ethyl-cholest-5-ene ⇌ sitosterol + NAD(+)  (intracellular)
   Genes: MetaCyc_GJ6Y_2899_MONOMER

456. MNXR22309_i, EC 1.1.1.145
   H(+) + NADH(2-) + cholest-5-en-3-one ⇌ cholesterol + NAD(+)  (intracellular)
   Genes: MetaCyc_GJ6Y_2899_MONOMER

457. MNXR22914_i, EC 1.1.1.1
   H(+) + NADH(2-) + 3-methylthiopropanal ⇌ 3-methylthiopropanol + NAD(+)  (intracellular)
   Genes: MetaCyc_GJ6Y_2461_MONOMER

458. MNXR64215_i, EC 1.1.1.-
   H2O + 2 NAD(+) + UDP-N-acetyl-alpha-D-mannosamine ⇌ 3 H(+) + 2 NADH(2-) + UDP-N-acetyl-beta-D-mannosaminouronate  (intracellular)

459. MNXR56888_i, EC 2.4.1.180
   H(+) + UDP + beta-D-ManNAcA-(1->4)-alpha-D-GlcNAc-1-diphospho-ditrans,octacis-undecaprenol ⇌ N-acetyl-D-glucosaminyldiphospho-ditrans,octacis-undecaprenol + UDP-N-acetyl-beta-D-mannosaminouronate  (intracellular)

460. UDP-N-acetyl-D-glucosamine:undecaprenyl-phosphate N-acetyl-D-glucosamine phosphotransferase (MNXR39721_i), EC 2.7.8.33
   UDP-N-acetyl-alpha-D-glucosamine(2-) + ditrans,octacis-undecaprenyl phosphate ⇌ N-acetyl-D-glucosaminyldiphospho-ditrans,octacis-undecaprenol + UMP(2-)  (intracellular)
   KEGG R08856

461. MNXR62269_i, EC 2.7.8.-
   UDP-N-acetylmuramoyl-L-alanyl-D-glutamyl-6-carboxy-L-lysyl-D-alanyl-D-alanine + trans,octacis-decaprenyl phosphate ⇌ N-acetylmuramoyl-pentapeptide-diphospho-decaprenol + UMP(2-)  (intracellular)
   Genes: MetaCyc_GJ6Y_432_MONOMER

462. MNXR62270_i, EC 2.4.1.227
   H(+) + N-acetylglucosamine--N-acetylmuramyl-(pentapeptide) pyrophosphoryl-decaprenol + UDP ⇌ N-acetylmuramoyl-pentapeptide-diphospho-decaprenol + UDP-N-acetyl-alpha-D-glucosamine(2-)  (intracellular)
   Genes: MetaCyc_GJ6Y_435_MONOMER

463. MNXR62354_i, EC 2.4.1.227
   H(+) + N-acetylmuramoyl-L-alanyl-D-glutamyl-L-lysyl-D-alanine-diphosphoundecaprenyl-N-acetylglucosamine + UDP ⇌ N-acetylmuramoyl-L-alanyl-γ-D-glutamyl-L-lysyl- D-alanyl-diphosphoundecaprenol + UDP-N-acetyl-alpha-D-glucosamine(2-)  (intracellular)
   Genes: MetaCyc_GJ6Y_435_MONOMER

464. MNXR37391_i, EC 2.7.8.13
   ditrans,octacis-undecaprenyl phosphate + UDP-N-acetylmuramoyl-L-alanyl-γ-D-glutamyl-L-lysyl-D-alanine ⇌ N-acetylmuramoyl-L-alanyl-γ-D-glutamyl-L-lysyl- D-alanyl-diphosphoundecaprenol + UMP(2-)  (intracellular)
   Genes: MetaCyc_GJ6Y_432_MONOMER

465. RXN-14025
   UMP(2-) + H2O ⇌ uridine + phosphate  (intracellular)

466. MNXR36198_i, EC 2.7.8.13
   UDP-N-acetylmuramoyl-L-alanyl-gamma-D-glutamyl-L-lysyl-D-alanyl-D-alanine(3-) + ditrans,octacis-undecaprenyl phosphate ⇌ undecaprenyldiphosphonato-N-acetylmuramoyl-L-alanyl-D-gamma-glutamyl-L-lysyl-D-alanyl-D-alanine + UMP(2-)  (intracellular)
   Genes: MetaCyc_GJ6Y_432_MONOMER

467. MNXR21503_i
   H(+) + NADH(2-) + 3-dehydrocholate ⇌ isocholate + NAD(+)  (intracellular)
   Genes: MetaCyc_GJ6Y_2899_MONOMER

468. MNXR21100_i, EC 1.1.1.1
   H(+) + NADH(2-) + 3-methoxy-4-hydroxyphenylglycolaldehyde ⇌ 3-methoxy-4-hydroxyphenylglycol + NAD(+)  (intracellular)
   Genes: MetaCyc_GJ6Y_2461_MONOMER

469. RXN66-478
   phytol + NAD(+) ⇌ phytenal: C20H38O + NADH(2-) + H(+)  (intracellular)
   Genes: MetaCyc_GJ6Y_2461_MONOMER

470. 3-Methylbutanol:NAD(P) oxidoreductase (MNXR16261_i), EC 1.1.1.1, 1.1.1.265
   H(+) + NADH(2-) + 3-methylbutanal ⇌ isoamylol + NAD(+)  (intracellular)
   Genes: MetaCyc_GJ6Y_2461_MONOMER
   KEGG R05685

471. MNXR22689_i, EC 1.1.1.1
   H(+) + NADH(2-) + 3-indoleglycolaldehyde ⇌ NAD(+) + indole-3-glycol  (intracellular)
   Genes: MetaCyc_GJ6Y_2461_MONOMER

472. MNXR61443_i, EC 1.1.1.178
   H(+) + NADH(2-) + 2-methylacetoacetyl-CoA(4-) ⇌ 2-methyl-3-hydroxybutyryl-CoA + NAD(+)  (intracellular)
   Genes: MetaCyc_GJ6Y_2952_MONOMER

473. MNXR64201_i, EC 4.2.1.17
   H2O + 2-methylbut-2-enoyl-CoA ⇌ 2-methyl-3-hydroxybutyryl-CoA  (intracellular)
   Genes: MetaCyc_GJ6Y_820_MONOMER or MetaCyc_GJ6Y_1571_MONOMER or MetaCyc_GJ6Y_2954_MONOMER or MetaCyc_GJ6Y_2955_MONOMER or MetaCyc_GJ6Y_3850_MONOMER

474. MNXR22890_i, EC 1.1.1.1
   H(+) + NADH(2-) + isobutyraldehyde ⇌ isobutanol + NAD(+)  (intracellular)
   Genes: MetaCyc_GJ6Y_2461_MONOMER

475. MNXR22908_i, EC 1.1.1.1
   H(+) + NADH(2-) + 2-methylbutanal ⇌ 2-methylbutan-1-ol + NAD(+)  (intracellular)
   Genes: MetaCyc_GJ6Y_2461_MONOMER

476. MNXR21032_i, EC 1.1.1.1
   H(+) + NADH(2-) + (5-hydroxyindol-3-yl)acetaldehyde ⇌ NAD(+) + 5-hydroxytryptophol  (intracellular)
   Genes: MetaCyc_GJ6Y_2461_MONOMER

477. MNXR22365_i, EC 1.1.1.-
   H(+) + NADH(2-) + 3-oxo-24-ethyl-26-al-cholest-4-ene ⇌ 3-oxo-24-ethyl-26-hydroxy-cholest-4-ene + NAD(+)  (intracellular)

478. MNXR22366_i, EC 1.14.13.-
   H(+) + NADH(2-) + 3-oxo-24-ethyl-cholest-4-ene + dioxygen ⇌ 3-oxo-24-ethyl-26-hydroxy-cholest-4-ene + H2O + NAD(+)  (intracellular)

479. MNXR3068_i, EC 1.1.1.286, 1.1.1.41
   D-threo-isocitrate(3-) + NAD(+) ⇌ NADH(2-) + CO(2) + 2-oxoglutarate  (intracellular)
   Genes: MetaCyc_GJ6Y_3094_MONOMER

480. dTDP-4-amino-4,6-dideoxy-D-galactose:2-oxoglutarate aminotransferase (MNXR33700_i), EC 2.6.1.-, 2.6.1.59
   dTDP-4-amino-4,6-dideoxy-D-galactose + 2-oxoglutarate ⇌ dTDP-4-dehydro-6-deoxy-alpha-D-glucose + L-glutamate  (intracellular)
   Genes: MetaCyc_GJ6Y_1517_MONOMER or MetaCyc_GJ6Y_1518_MONOMER
   KEGG R04438

481. MNXR37935_i, EC 6.3.2.17
   a 5,10-methylene-tetrahydrofolate + ATP + L-glutamate ⇌ a 5,10-methylene-tetrahydrofolate + ADP + phosphate  (intracellular)
   Genes: MetaCyc_GJ6Y_1676_MONOMER

482. MNXR37108_i, EC 6.3.2.17
   a tetrahydrofolate-glutamate + ATP + L-glutamate ⇌ a tetrahydrofolate-glutamate + ADP + phosphate  (intracellular)
   Genes: MetaCyc_GJ6Y_1676_MONOMER

483. MNXR63001_i
   L-glutamate + N-acetylglutaminylglutamine amide ⇌ L-glutamine zwitterion + N-acetylglutaminylglutamine  (intracellular)
   Genes: MetaCyc_GJ6Y_2408_MONOMER or MetaCyc_GJ6Y_3521_MONOMER

484. MNXR36807_i, EC 2.6.1.50
   1-ammonio-1-deoxy-scyllo-inositol + 2-oxoglutaramate ⇌ L-glutamine zwitterion + 2D-2,3,5/4,6-pentahydroxycyclohexanone  (intracellular)
   Genes: MetaCyc_GJ6Y_2063_MONOMER

485. 2-oxoglutarate:oxygen oxidoreductase (decarboxylating, ethylene-forming) (MNXR9562_i), EC 1.13.12.19
   2 H(+) + 2-oxoglutarate + dioxygen ⇌ 3 CO(2) + H2O + ethene  (intracellular)
   KEGG R09784

486. MNXR62620_i
   2 CO(2) + methanethiol + ethene ⇌ 4-methylthio-2-oxobutanoate + hydroxyl  (intracellular)

487. MNXR62621_i
   H(+) + Fe(2+) + hydrogen peroxide ⇌ Fe(3+) + H2O + hydroxyl  (intracellular)

488. MNXR62372_i
   H(+) + 8-oxo-dGTP ⇌ dGTP(3-) + hydroxyl  (intracellular)

489. MNXR62371_i
   H(+) + 8-oxo-GTP ⇌ GTP + hydroxyl  (intracellular)

490. MNXR24366_i
   H2O + dGTP(3-) + an oxidized flavodoxin ⇌ a reduced flavodoxin + GTP  (intracellular)

491. MNXR24363_i
   H2O + dCTP(3-) + an oxidized flavodoxin ⇌ a reduced flavodoxin + CTP(3-)  (intracellular)

492. MNXR24364_i
   H2O + an oxidized flavodoxin + dUTP(3-) ⇌ UTP (3-) + a reduced flavodoxin  (intracellular)

493. MNXR24365_i
   H2O + dATP + an oxidized flavodoxin ⇌ ATP + a reduced flavodoxin  (intracellular)

494. RXN-13837
   7-oxoheptanoyl-[acyl-carrier-protein]: + an oxidized flavodoxin + H2O ⇌ a pimelyl-[acp] + a reduced flavodoxin + H(+)  (intracellular)

495. RXN-13834
   acyl-[acyl-carrier protein] + 2 a reduced flavodoxin + 3 dioxygen ⇌ a pimelyl-[acp] + an n-alkanal + 2 an oxidized flavodoxin + 3 H2O + H(+)  (intracellular)

496. RXN-13991
   a 7,8-dihydroxy-long-chain acyl-[acp]: + dioxygen + a reduced flavodoxin ⇌ 7-oxoheptanoyl-[acyl-carrier-protein]: + an n-alkanal + 2 H2O + an oxidized flavodoxin  (intracellular)

497. RXN-13836
   a 7-hydroxy-long-chain acyl-[acp]: + a reduced flavodoxin + dioxygen ⇌ a 7,8-dihydroxy-long-chain acyl-[acp]: + an oxidized flavodoxin + H2O  (intracellular)

498. RXN-13835
   acyl-[acyl-carrier protein] + a reduced flavodoxin + dioxygen ⇌ a 7-hydroxy-long-chain acyl-[acp]: + an oxidized flavodoxin + H2O  (intracellular)

499. MNXR24870_i, EC 2.7.7.59
   diphosphate(3-) + a uridylylated PII protein ⇌ a PII protein + UTP (3-)  (intracellular)
   Genes: MetaCyc_GJ6Y_3006_MONOMER

500. MNXR63932_i, EC 2.7.7.41
   H(+) + a 1,2-diacylglycerol-3-phosphate + CTP(3-) ⇌ diphosphate(3-) + a CDP-2,3,4-saturated-diacylglycerol  (intracellular)
   Genes: MetaCyc_GJ6Y_2999_MONOMER

501. MNXR2010_i, EC 6.2.1.3
   diphosphate(3-) + AMP + oleoyl-CoA(4-) ⇌ CoA + ATP + oleate  (intracellular)
   Genes: MetaCyc_GJ6Y_2518_MONOMER

502. MNXR22988_i, EC 6.2.1.3
   diphosphate(3-) + AMP + acyl-CoA ⇌ CoA + ATP + oleate  (intracellular)
   Genes: MetaCyc_GJ6Y_2518_MONOMER

503. MNXR22237_i, EC 3.1.1.1
   H2O + an all-trans-retinyl ester ⇌ oleate + all-trans-retinol  (intracellular)
   Genes: MetaCyc_GJ6Y_1822_MONOMER

504. MNXR62631_i, EC 3.1.1.3
   H2O + a dietary all-trans-retinyl ester ⇌ oleate + all-trans-retinol  (intracellular)
   Genes: MetaCyc_GJ6Y_1490_MONOMER

505. MNXR20784_i, EC 6.3.4.5
   H(+) + canavaninosuccinate + diphosphate(3-) + AMP ⇌ O-ureidohomoserine + ATP + L-aspartate(1-)  (intracellular)
   Genes: MetaCyc_GJ6Y_4131_MONOMER

506. MNXR23556_i, EC 2.1.3.-
   carbamoyl phosphate(2-) + L-canaline ⇌ O-ureidohomoserine + phosphate  (intracellular)
   Genes: MetaCyc_GJ6Y_4132_MONOMER

507. MNXR36924_i, EC 3.4.13.21
   an L-amino acid + L-aspartate(1-) ⇌ a dipetide with aspartate at N-terminal + H2O  (intracellular)
   Genes: MetaCyc_GJ6Y_1862_MONOMER

508. MNXR62726_i, EC 6.2.1.3
   diphosphate(3-) + AMP + eicosapentaenoyl-CoA ⇌ CoA + all-cis-5,8,11,14,17-icosapentaenoate + ATP  (intracellular)
   Genes: MetaCyc_GJ6Y_2518_MONOMER

509. MNXR62071_i, EC 2.7.7.19
   ATP + messenger RNA ⇌ diphosphate(3-) + messenger RNA  (intracellular)
   Genes: MetaCyc_GJ6Y_3261_MONOMER or MetaCyc_GJ6Y_893_MONOMER

510. MNXR55347_i, EC 6.2.1.3
   diphosphate(3-) + AMP + α-linolenoyl-CoA ⇌ CoA + ATP + alpha-linolenate  (intracellular)
   Genes: MetaCyc_GJ6Y_2518_MONOMER

511. MNXR22341_i, EC 6.2.1.3
   diphosphate(3-) + AMP + 3-[(3aS,4S,7aS)-7a-methyl-1,5-dioxo-octahydro-1H-inden-4-yl]propanoyl-CoA ⇌ CoA + ATP + 9,17-dioxo-1,2,3,4,10,19-hexanorandrostan-5-oate  (intracellular)
   Genes: MetaCyc_GJ6Y_2518_MONOMER

512. MNXR64141_i, EC 6.2.1.-
   diphosphate(3-) + AMP + a 3-methyl-branched 2,3,4-saturated fatty acyl-CoA ⇌ CoA + ATP + a 3-methyl-branched 2,3,4-saturated fatty acid  (intracellular)
   Genes: MetaCyc_GJ6Y_2518_MONOMER

513. MNXR2015_i, EC 6.2.1.3
   diphosphate(3-) + AMP + linoleoyl-CoA(4-) ⇌ CoA + linoleate + ATP  (intracellular)
   Genes: MetaCyc_GJ6Y_2518_MONOMER

514. RXN66-483
   a 2-methyl branched 2,3,4-saturated fatty acid: + CoA + ATP ⇌ a 2-methyl branched 2,3,4-saturated fatty acyl-CoA: + diphosphate(3-) + AMP  (intracellular)
   Genes: MetaCyc_GJ6Y_2518_MONOMER

515. MNXR1994_i, EC 6.2.1.3
   caprate + CoA + ATP ⇌ diphosphate(3-) + AMP + decanoyl-CoA  (intracellular)
   Genes: MetaCyc_GJ6Y_2518_MONOMER

516. MNXR1984_i, EC 3.1.2.2, 3.1.2.20
   H2O + decanoyl-CoA ⇌ H(+) + caprate + CoA  (intracellular)

517. MNXR21418_i, EC 2.7.7.80
   a carboxy-adenylated small subunit of molybdopterin synthase + diphosphate(3-) ⇌ a small subunit of molybdopterin synthase + ATP  (intracellular)

518. MNXR63502_i, EC 2.7.7.75
   H(+) + ATP + molybdopterin(3-) ⇌ diphosphate(3-) + adenylyl-molybdopterin  (intracellular)
   Genes: MetaCyc_GJ6Y_4399_MONOMER

519. adenylyl-molybdopterin:molybdate molybdate transferase (AMP-forming) (MNXR61222_i), EC 2.10.1.1
   H(+) + molybdic acid + adenylyl-molybdopterin ⇌ 3 H(+) + AMP + H2O + MoO2-molybdopterin cofactor  (intracellular)
   Genes: MetaCyc_GJ6Y_4399_MONOMER
   KEGG R09735

520. MNXR63860_i, EC 2.7.7.77
   H(+) + MoO2-molybdopterin cofactor + GTP ⇌ diphosphate(3-) + Mo(VI)-molybdopterin guanine dinucleotide  (intracellular)
   Genes: MetaCyc_GJ6Y_4398_MONOMER

521. diphosphate phosphohydrolase (MNXR4373_i), EC 3.6.1.1
   H(+) + 2 phosphate ⇌ diphosphate(3-) + H2O  (intracellular)
   Genes: MetaCyc_GJ6Y_472_MONOMER
   KEGG R00004

522. MNXR64146_i, EC 6.2.1.-
   diphosphate(3-) + AMP + a (R)-2-hydroxy straight chain 2,3,4-saturated fatty acyl CoA ⇌ CoA + ATP + a (R)-2-hydroxy straight chain 2,3,4-saturated fatty acid  (intracellular)

523. MNXR63196_i, EC 6.3.4.19
   2 H(+) + diphosphate(3-) + AMP + a [tRNAIle2]-2-lysidine34 ⇌ a [tRNAIle2]-cytidine34 + ATP + L-lysinium(1+)  (intracellular)
   Genes: MetaCyc_GJ6Y_2988_MONOMER

524. MNXR24304_i, EC 2.1.3.-
   diphosphate(3-) + AMP + MONOMER0-4166 + phosphate ⇌ carbamoyl phosphate(2-) + EG10487-MONOMER + ATP  (intracellular)
   Genes: MetaCyc_GJ6Y_2499_MONOMER

525. MNXR63945_i, EC 3.1.7.2
   H(+) + diphosphate(3-) + GTP ⇌ H(+) + guanosine 3'-diphosphate 5'-triphosphate + H2O  (intracellular)
   Genes: MetaCyc_GJ6Y_369_MONOMER

526. MNXR63935_i, EC 2.5.1.75
   Dimethylallyl diphosphate + polynucleotide ⇌ diphosphate(3-) + a tRNA containing N6-dimethylallyladenosine  (intracellular)
   Genes: MetaCyc_GJ6Y_3822_MONOMER

527. GTP:GTP guanylyltransferase (MNXR8828_i), EC 2.7.7.65
   2 diphosphate(3-) + c-di-GMP(2-) ⇌ 2 GTP  (intracellular)
   Genes: MetaCyc_GJ6Y_18_MONOMER or MetaCyc_GJ6Y_284_MONOMER or MetaCyc_GJ6Y_309_MONOMER or MetaCyc_GJ6Y_322_MONOMER or MetaCyc_GJ6Y_1164_MONOMER or MetaCyc_GJ6Y_1209_MONOMER or MetaCyc_GJ6Y_1224_MONOMER or MetaCyc_GJ6Y_1398_MONOMER or MetaCyc_GJ6Y_1882_MONOMER or MetaCyc_GJ6Y_2169_MONOMER or MetaCyc_GJ6Y_2189_MONOMER or MetaCyc_GJ6Y_2362_MONOMER or MetaCyc_GJ6Y_2536_MONOMER or MetaCyc_GJ6Y_2811_MONOMER or MetaCyc_GJ6Y_2987_MONOMER or MetaCyc_GJ6Y_3088_MONOMER or MetaCyc_GJ6Y_3148_MONOMER or MetaCyc_GJ6Y_3566_MONOMER or MetaCyc_GJ6Y_3587_MONOMER or MetaCyc_GJ6Y_3679_MONOMER or MetaCyc_GJ6Y_3707_MONOMER or MetaCyc_GJ6Y_3798_MONOMER or MetaCyc_GJ6Y_3852_MONOMER or MetaCyc_GJ6Y_3869_MONOMER or MetaCyc_GJ6Y_4026_MONOMER or MetaCyc_GJ6Y_4087_MONOMER or MetaCyc_GJ6Y_4336_MONOMER
   KEGG R08057

528. MNXR62640_i, EC 2.5.1.3
   2 H(+) + 2-Methyl-4-amino-5-hydroxymethylpyrimidine diphosphate + 2-(2-carboxy-4-methylthiazol-5-yl)ethyl phosphate ⇌ diphosphate(3-) + CO(2) + thiamine(1+) monophosphate(2-)  (intracellular)
   Genes: MetaCyc_GJ6Y_2102_MONOMER

529. MNXR57132_i, EC 1.2.7.4
   H(+) + CO(2) + reduced ferredoxin ⇌ oxidized ferredoxin + H2O + carbon monoxide  (intracellular)

530. MNXR61853_i, EC 2.3.1.169
   CoA + a [methyl-Co(III) corrinoid Fe-S protein] + carbon monoxide ⇌ acetyl-CoA(4-) + a [Co(I) corrinoid Fe-S protein]  (intracellular)
   Genes: MetaCyc_GJ6Y_2622_MONOMER

531. MNXR20546_i, EC 2.1.1.258
   5-methyltetrahydrofolate(2-) + a [Co(I) corrinoid Fe-S protein] ⇌ (6S)-5,6,7,8-tetrahydrofolate + a [methyl-Co(III) corrinoid Fe-S protein]  (intracellular)

532. MNXR62627_i, EC 2.3.1.16
   CoA + 3-oxohexanoyl-CoA ⇌ acetyl-CoA(4-) + butanoyl-CoA  (intracellular)
   Genes: MetaCyc_GJ6Y_19_MONOMER or MetaCyc_GJ6Y_1655_MONOMER

533. MNXR22325_i, EC 2.3.1.16
   CoA + 3,22-dioxochol-4-en-24-oyl-CoA ⇌ acetyl-CoA(4-) + 3-oxo-23,24-bisnorchol-4-en-22-oyl-CoA  (intracellular)
   Genes: MetaCyc_GJ6Y_19_MONOMER or MetaCyc_GJ6Y_1655_MONOMER

534. MNXR61995_i, EC 2.3.1.16
   CoA + 3-oxo-fatty acyl-CoA(4-) ⇌ acetyl-CoA(4-) + a 2,3,4-saturated fatty acyl CoA  (intracellular)
   Genes: MetaCyc_GJ6Y_19_MONOMER or MetaCyc_GJ6Y_1655_MONOMER

535. TDPFUCACTRANS-RXN.c (MNXR38079_i), EC 2.3.1.-, 2.3.1.210
   H(+) + CoA + dTDP-4-acetamido-4,6-dideoxy-D-galactose ⇌ dTDP-4-amino-4,6-dideoxy-D-galactose + acetyl-CoA(4-)  (intracellular)
   KEGG R10142

536. MNXR63113_i, EC 2.3.1.16
   CoA + 3-oxodecanoyl-CoA ⇌ acetyl-CoA(4-) + octanoyl-CoA(4-)  (intracellular)

537. MNXR21332_i, EC 2.3.1.16
   CoA + 4-hydroxybenzoyl-acetyl-CoA ⇌ acetyl-CoA(4-) + 4-hydroxybenzoyl-CoA(4-)  (intracellular)
   Genes: MetaCyc_GJ6Y_19_MONOMER or MetaCyc_GJ6Y_1655_MONOMER

538. MNXR63950_i, EC 2.3.1.16, 2.3.1.n11
   CoA + 3-oxo-5,6-dehydrosuberyl-CoA ⇌ acetyl-CoA(4-) + 2,3-dehydroadipyl-CoA  (intracellular)
   Genes: MetaCyc_GJ6Y_19_MONOMER

539. MNXR63951_i, EC 4.2.1.17
   H2O + 2,3-dehydroadipyl-CoA ⇌ 3-hydroxyadipyl-CoA  (intracellular)
   Genes: MetaCyc_GJ6Y_820_MONOMER or MetaCyc_GJ6Y_1571_MONOMER or MetaCyc_GJ6Y_2954_MONOMER or MetaCyc_GJ6Y_2955_MONOMER or MetaCyc_GJ6Y_3850_MONOMER

540. MNXR62625_i, EC 2.3.1.9
   CoA + β-ketovaleryl-CoA ⇌ acetyl-CoA(4-) + propanoyl-CoA  (intracellular)
   Genes: MetaCyc_GJ6Y_2958_MONOMER

541. MNXR62672_i, EC 2.3.1.176
   CoA + 3,24-dioxocholest-4-en-26-oyl-CoA ⇌ 3-oxochol-4-en-24-oyl-CoA + propanoyl-CoA  (intracellular)
   Genes: MetaCyc_GJ6Y_19_MONOMER

542. MNXR62686_i, EC 3.1.2.-
   2 H(+) + propanoyl-CoA + 3,24-dioxo-cholest-4-en-26-oate ⇌ 3-oxo-24-(isopropanoyl)-cholest-4,24-dien-26-oyl-CoA + H2O  (intracellular)

543. MNXR62028_i, EC 2.3.1.9
   CoA + 2-methylacetoacetyl-CoA(4-) ⇌ acetyl-CoA(4-) + propanoyl-CoA  (intracellular)
   Genes: MetaCyc_GJ6Y_2958_MONOMER

544. MNXR62675_i, EC 1.2.1.-
   H(+) + NADH(2-) + propanoyl-CoA ⇌ CoA + NAD(+) + propanal  (intracellular)

545. MNXR37719_i, EC 1.5.1.-
   5,6,7,8-tetrahydrobiopterin + NAD(+) ⇌ H(+) + NADH(2-) + 7,8-dihydrobiopterin  (intracellular)

546. MNXR37718_i, EC 4.2.1.96
   4a-hydroxytetrahydrobiopterin ⇌ H2O + 7,8-dihydrobiopterin  (intracellular)
   Genes: MetaCyc_GJ6Y_2969_MONOMER

547. MNXR62107_i, EC 1.8.1.-
   H2O + NAD(+) + a primary alcohol ⇌ H(+) + NADH(2-) + alkyl hydroperoxide  (intracellular)
   Genes: MetaCyc_GJ6Y_1313_MONOMER or MetaCyc_GJ6Y_2645_MONOMER or MetaCyc_GJ6Y_3555_MONOMER or MetaCyc_GJ6Y_4283_MONOMER

548. MNXR63926_i, EC 1.11.1.15
   thioredoxin + alkyl hydroperoxide ⇌ thioredoxin disulfide + H2O + a primary alcohol  (intracellular)
   Genes: MetaCyc_GJ6Y_1866_MONOMER or MetaCyc_GJ6Y_3554_MONOMER

549. MNXR61450_i, EC 1.11.1.15
   [protein]-disulfide + H2O + a primary alcohol ⇌ alkyl hydroperoxide + 2 peptidyl-cysteine  (intracellular)
   Genes: MetaCyc_GJ6Y_3554_MONOMER

550. MNXR61487_i, EC 2.1.1.63
   a DNA containing 6-O-methylguanine + peptidyl-cysteine ⇌ DNA (without 6-O-methylguanine) + a protein-S-methyl-L-cysteine  (intracellular)
   Genes: MetaCyc_GJ6Y_1180_MONOMER or MetaCyc_GJ6Y_1616_MONOMER or MetaCyc_GJ6Y_2315_MONOMER or MetaCyc_GJ6Y_2431_MONOMER

551. phosphate-monoester phosphohydrolase (MNXR56440_i), EC 3.1.3.1, 3.1.3.2
   a primary alcohol + phosphate ⇌ phosphate monoester (0) + H2O  (intracellular)
   Genes: MetaCyc_GJ6Y_851_MONOMER or MetaCyc_GJ6Y_2052_MONOMER or MetaCyc_GJ6Y_703_MONOMER or MetaCyc_GJ6Y_704_MONOMER or MetaCyc_GJ6Y_1427_MONOMER or MetaCyc_GJ6Y_1511_MONOMER or MetaCyc_GJ6Y_2897_MONOMER or MetaCyc_GJ6Y_3287_MONOMER or MetaCyc_GJ6Y_3697_MONOMER or MetaCyc_GJ6Y_2128_MONOMER
   KEGG R00626

552. MNXR64198_i
   thioredoxin ⇌ thioredoxin disulfide + 2 e(-)  (intracellular)

553. 2'-Deoxyribonucleoside diphosphate:oxidized-thioredoxin 2'-oxidoreductase (MNXR7457_i), EC 1.17.4.1
   thioredoxin + ribonucleoside diphosphate ⇌ thioredoxin disulfide + H2O + 2'-deoxyribonucleoside diphosphate  (intracellular)
   Genes: MetaCyc_GJ6Y_2131_MONOMER or MetaCyc_GJ6Y_2132_MONOMER
   KEGG R04294

554. 2'-Deoxyribonucleoside triphosphate:oxydized-thioredoxin 2'-oxidoreductase (MNXR7456_i), EC 1.17.4.2
   thioredoxin + ribonucleoside triphosphate ⇌ thioredoxin disulfide + H2O + 2'-deoxyribonucleoside triphosphate  (intracellular)
   Genes: MetaCyc_GJ6Y_2792_MONOMER
   KEGG R04315

555. Deoxynucleoside triphosphate:DNA deoxynucleotidyltransferase (MNXR59141_i), EC 2.7.7.31, 2.7.7.49, 2.7.7.7
   2'-deoxyribonucleoside triphosphate + DNA ⇌ diphosphate(3-) + DNA  (intracellular)
   Genes: MetaCyc_GJ6Y_2724_MONOMER or MetaCyc_GJ6Y_2823_MONOMER or MetaCyc_GJ6Y_2_MONOMER or MetaCyc_GJ6Y_1119_MONOMER or MetaCyc_GJ6Y_1832_MONOMER or MetaCyc_GJ6Y_1970_MONOMER or MetaCyc_GJ6Y_2080_MONOMER or MetaCyc_GJ6Y_2082_MONOMER or MetaCyc_GJ6Y_2414_MONOMER or MetaCyc_GJ6Y_2704_MONOMER or MetaCyc_GJ6Y_2989_MONOMER or MetaCyc_GJ6Y_3465_MONOMER or MetaCyc_GJ6Y_4423_MONOMER
   KEGG R00379

556. MNXR61634_i, EC 3.1.11.1
   H2O + DNA ⇌ DNA + a nucleoside monophosphate  (intracellular)
   Genes: MetaCyc_GJ6Y_2761_MONOMER

557. 5'-ribonucleotide phosphohydrolase (MNXR36394_i), EC 3.1.3.31, 3.1.3.5
   H2O + a nucleoside monophosphate ⇌ ribonucleoside + phosphate  (intracellular)
   Genes: MetaCyc_GJ6Y_2650_MONOMER or MetaCyc_GJ6Y_1823_MONOMER
   KEGG R07297

558. 3'-Ribonucleotide phosphohydrolase (MNXR56444_i), EC 3.1.3.31, 3.1.3.6
   H2O + nucleoside 3'-phosphate ⇌ ribonucleoside + phosphate  (intracellular)
   Genes: MetaCyc_GJ6Y_1782_MONOMER
   KEGG R03060

559. Nucleotide phosphohydrolase (MNXR48454_i), EC 3.1.3.31
   H2O + a nucleotide ⇌ ribonucleoside + phosphate  (intracellular)
   Genes: MetaCyc_GJ6Y_380_MONOMER
   KEGG R01572

560. MNXR37944_i, EC 3.1.13.1
   a tRNA precursor with a 5' extension and a long 3' trailer ⇌ a tRNA precursor with a 5' extension + a nucleoside monophosphate  (intracellular)
   Genes: MetaCyc_GJ6Y_746_MONOMER

561. MNXR38001_i, EC 3.1.13.5
   a tRNA precursor with a 5' extension and a short 3' extension ⇌ a tRNA precursor with a 5' extension + a nucleoside monophosphate  (intracellular)
   Genes: MetaCyc_GJ6Y_2517_MONOMER

562. MNXR37999_i, EC 2.7.7.56
   ribonucleoside diphosphate + a tRNA precursor with a 5' extension ⇌ a tRNA precursor with a 5' extension and a short 3' extension + phosphate  (intracellular)
   Genes: MetaCyc_GJ6Y_403_MONOMER

563. MNXR37998_i, EC 3.1.13.1
   a tRNA precursor with a 5' extension and a long 3' trailer ⇌ a tRNA precursor with a 5' extension and a short 3' extension + a nucleoside monophosphate  (intracellular)
   Genes: MetaCyc_GJ6Y_544_MONOMER or MetaCyc_GJ6Y_2644_MONOMER or MetaCyc_GJ6Y_746_MONOMER

564. MNXR19665_i, EC 3.1.26.5
   a tRNA precursor with a 5' extension and a short 3' extension ⇌ a single-stranded RNA + a tRNA precursor with a short 3' extension  (intracellular)
   Genes: MetaCyc_GJ6Y_544_MONOMER or MetaCyc_GJ6Y_2644_MONOMER or MetaCyc_GJ6Y_4463_MONOMER

565. MNXR19663_i, EC 3.1.26.3
   RNase III mRNA processing substrate ⇌ RNase III processing product mRNA + 2 a single-stranded RNA  (intracellular)
   Genes: MetaCyc_GJ6Y_544_MONOMER or MetaCyc_GJ6Y_2644_MONOMER or MetaCyc_GJ6Y_3215_MONOMER

566. MNXR24308_i, EC 3.1.26.5
   a tRNA precursor with a 5' extension ⇌ a single-stranded RNA + an uncharged tRNA  (intracellular)
   Genes: MetaCyc_GJ6Y_544_MONOMER or MetaCyc_GJ6Y_2644_MONOMER or MetaCyc_GJ6Y_4463_MONOMER

567. MNXR19661_i, EC 3.1.26.12
   RNase E degradation substrate mRNA ⇌ a single-stranded RNA  (intracellular)
   Genes: MetaCyc_GJ6Y_544_MONOMER or MetaCyc_GJ6Y_2644_MONOMER

568. MNXR24321_i, EC 3.1.26.12
   RNase E mRNA processing substrate ⇌ RNase E processing product mRNA + a single-stranded RNA  (intracellular)
   Genes: MetaCyc_GJ6Y_544_MONOMER or MetaCyc_GJ6Y_2644_MONOMER

569. MNXR24322_i, EC 3.1.26.12
   5S rRNA + 2 a single-stranded RNA ⇌ 9S rRNA  (intracellular)
   Genes: MetaCyc_GJ6Y_544_MONOMER or MetaCyc_GJ6Y_2644_MONOMER

570. MNXR24323_i, EC 3.1.26.12
   RNase G degradation substrate mRNA ⇌ 2 a single-stranded RNA  (intracellular)
   Genes: MetaCyc_GJ6Y_544_MONOMER or MetaCyc_GJ6Y_2644_MONOMER

571. MNXR38002_i, EC 3.1.13.5
   a tRNA precursor with a short 3' extension ⇌ an uncharged tRNA + a nucleoside monophosphate  (intracellular)
   Genes: MetaCyc_GJ6Y_2517_MONOMER

572. MNXR38000_i, EC 2.7.7.56
   ribonucleoside diphosphate + an uncharged tRNA ⇌ a tRNA precursor with a short 3' extension + phosphate  (intracellular)
   Genes: MetaCyc_GJ6Y_403_MONOMER

573. MNXR38004_i, EC 3.1.13.1
   a nucleoside monophosphate ⇌ mutated tRNA  (intracellular)
   Genes: MetaCyc_GJ6Y_746_MONOMER

574. MNXR36848_i, EC 3.1.13.1
   a nucleoside monophosphate ⇌ RNase II degradation substrate mRNA  (intracellular)
   Genes: MetaCyc_GJ6Y_544_MONOMER or MetaCyc_GJ6Y_2644_MONOMER or MetaCyc_GJ6Y_746_MONOMER

575. MNXR61640_i, EC 3.1.13.5
   a nucleoside monophosphate + polynucleotide ⇌ a tRNA precursor  (intracellular)
   Genes: MetaCyc_GJ6Y_2517_MONOMER

576. MNXR61639_i, EC 3.1.13.3
   H2O + oligonucleotide ⇌ a nucleoside monophosphate  (intracellular)
   Genes: MetaCyc_GJ6Y_793_MONOMER or MetaCyc_GJ6Y_3832_MONOMER

577. MNXR36846_i, EC 3.1.11.2
   DNA ⇌ DNA + a nucleoside monophosphate  (intracellular)
   Genes: MetaCyc_GJ6Y_1707_MONOMER

578. MNXR61637_i, EC 3.1.11.6
   H2O + single-stranded DNA ⇌ a single-stranded oligodeoxyribonucleotide + a nucleoside monophosphate  (intracellular)
   Genes: MetaCyc_GJ6Y_3103_MONOMER or MetaCyc_GJ6Y_1420_MONOMER

579. MNXR61655_i, EC 3.1.26.4
   H2O + a RNA-DNA hybrid ⇌ DNA + a nucleoside monophosphate  (intracellular)
   Genes: MetaCyc_GJ6Y_2415_MONOMER or MetaCyc_GJ6Y_2990_MONOMER

580. MNXR36946_i, EC 3.6.1.19
   H2O + ribonucleoside triphosphate ⇌ H(+) + diphosphate(3-) + a nucleoside monophosphate  (intracellular)
   Genes: MetaCyc_GJ6Y_1267_MONOMER